A KEGG organism pathway
Organism: Hoylesella buccalis (Prokaryotes > Bacteria > Bacteroidota > Hoylesella)
The steps and any description are KEGG's general ones. This genome's genes are matched to them by orthology.

## Reactions
* Hydrogen sulfide => L-Cysteine. O-Acetyl-L-serine + Hydrogen sulfide <=> L-Cysteine + Acetate (R00897, EC 2.5.1.47). Catalysed by cysteine synthase: cysK (LK429_06355).

The pathway described above: Sulfur cycle - Hoylesella buccalis
KEGG pathway pbuc01320
Class: Pathway map

## Modules complete in this genome
* Cysteine biosynthesis, serine => cysteine (M00021)
